filtered-Reactions.tbl (DriesClose/Validation-PaRMMoSaHN): IMPSYN-HIGH-HCO3
Organism: an organism or community that the file does not name
5 reactions and 3 genes.

1. N6-(1,2-dicarboxyethyl)AMP AMP-lyase (fumarate-forming), EC 4.3.2.2
   Adenylosuccinate ⇌ AMP + Fumarate  (cytosol)
   Genes: EABAIN_08855
   KEGG R01083; MetaNetX MNXR95493

2. 1-(5'-Phosphoribosyl)-5-amino-4-(N-succinocarboxamide)-imidazole AMP-lyase, EC 4.3.2.2
   SAICAR ⇌ H+ + Fumarate + AICAR  (cytosol)
   Genes: EABAIN_08855
   MetaNetX MNXR95494

3. 10-Formyltetrahydrofolate:5'-phosphoribosyl-5-amino-4-imidazolecarboxamide formyltransferase, EC 2.1.2.3
   10-Formyltetrahydrofolate + AICAR ⇌ Tetrahydrofolate + FAICAR  (cytosol)
   Genes: EABAIN_07835
   KEGG R04560; MetaNetX MNXR95639

4. IMP 1,2-hydrolase (decyclizing), EC 3.5.4.10
   H2O + IMP ⇌ FAICAR  (cytosol)
   Genes: EABAIN_07835
   KEGG R01127; MetaNetX MNXR100783

5. 1-(5-Phosphoribosyl)-5-amino-4-carboxyimidazole:L-aspartate ligase (ADP-forming), EC 6.3.2.6
   ATP + L-Aspartate + 5'-Phosphoribosyl-4-carboxy-5-aminoimidazole → Phosphate + H+ + ADP + SAICAR  (cytosol)
   Genes: EABAIN_07915
   MetaNetX MNXR103158

Genes: EABAIN_08855, EABAIN_07835, EABAIN_07915